# Metabolic pathways - Floricoccus penangensis (part 1 of 3)
KEGG pathway fpen01100
Organism: Floricoccus penangensis (Prokaryotes > Bacteria > Bacilli > Floricoccus)
Derived from the reference map by orthology, which does not show that the pathway is active here.
Only part of this genome's gene assignments is listed here.
Class: Pathway map

Fatty acid biosynthesis, elongation (module M00083, complete in this genome):
1. Acetyl-[acyl-carrier protein] + Malonyl-[acyl-carrier protein] <=> Acetoacetyl-[acp]. Acetyl-[acyl-carrier protein] + Malonyl-[acyl-carrier protein] <=> Acetoacetyl-[acp] + CO2 + Acyl-carrier protein (R04355, EC 2.3.1.179). Catalysed by 3-oxoacyl-[acyl-carrier-protein] synthase II: fabF (KIW23_06020).
2. Acetoacetyl-[acp] <=> (3R)-3-Hydroxybutanoyl-[acyl-carrier protein]. (3R)-3-Hydroxybutanoyl-[acyl-carrier protein] + NADP+ <=> Acetoacetyl-[acp] + NADPH + H+ (R04533, EC 1.1.1.100). Catalysed by 3-oxoacyl-[acyl-carrier protein] reductase: fabG (KIW23_06025), KIW23_07760.
3. (3R)-3-Hydroxybutanoyl-[acyl-carrier protein] <=> But-2-enoyl-[acyl-carrier protein]. (3R)-3-Hydroxybutanoyl-[acyl-carrier protein] <=> But-2-enoyl-[acyl-carrier protein] + H2O (R04428, EC 4.2.1.59). Catalysed by 3-hydroxyacyl-[acyl-carrier-protein] dehydratase: fabZ (KIW23_06010), KIW23_06050.
4. But-2-enoyl-[acyl-carrier protein] <=> Butyryl-[acp]. Butyryl-[acp] + NAD+ <=> But-2-enoyl-[acyl-carrier protein] + NADH + H+ (R04429, EC 1.3.1.9). Catalysed by enoyl-[acyl-carrier protein] reductase I: fabI (KIW23_06055). Alternatively: Butyryl-[acp] + NADP+ <=> But-2-enoyl-[acyl-carrier protein] + NADPH + H+ (R04430, EC 1.3.1.10). Catalysed by enoyl-[acyl-carrier protein] reductase I: fabI.
5. Butyryl-[acp] + Malonyl-[acyl-carrier protein] <=> 3-Oxohexanoyl-[acp]. Butyryl-[acp] + Malonyl-[acyl-carrier protein] <=> 3-Oxohexanoyl-[acp] + CO2 + Acyl-carrier protein (R04952, EC 2.3.1.179). Catalysed by 3-oxoacyl-[acyl-carrier-protein] synthase II: fabF.
6. 3-Oxohexanoyl-[acp] <=> (3R)-3-Hydroxyhexanoyl-[acyl-carrier protein]. (3R)-3-Hydroxyhexanoyl-[acyl-carrier protein] + NADP+ <=> 3-Oxohexanoyl-[acp] + NADPH + H+ (R04953, EC 1.1.1.100). Catalysed by 3-oxoacyl-[acyl-carrier protein] reductase: fabG, KIW23_07760.
7. (3R)-3-Hydroxyhexanoyl-[acyl-carrier protein] <=> trans-Hex-2-enoyl-[acp]. (3R)-3-Hydroxyhexanoyl-[acyl-carrier protein] <=> trans-Hex-2-enoyl-[acp] + H2O (R04954, EC 4.2.1.59). Catalysed by 3-hydroxyacyl-[acyl-carrier-protein] dehydratase: fabZ, KIW23_06050.
8. trans-Hex-2-enoyl-[acp] <=> Hexanoyl-[acp]. Hexanoyl-[acp] + NAD+ <=> trans-Hex-2-enoyl-[acp] + NADH + H+ (R04955, EC 1.3.1.9). Catalysed by enoyl-[acyl-carrier protein] reductase I: fabI. Alternatively: Hexanoyl-[acp] + NADP+ <=> trans-Hex-2-enoyl-[acp] + NADPH + H+ (R04956, EC 1.3.1.10). Catalysed by enoyl-[acyl-carrier protein] reductase I: fabI.
9. Hexanoyl-[acp] + Malonyl-[acyl-carrier protein] <=> 3-Oxooctanoyl-[acp]. Hexanoyl-[acp] + Malonyl-[acyl-carrier protein] <=> 3-Oxooctanoyl-[acp] + CO2 + Acyl-carrier protein (R04957, EC 2.3.1.179). Catalysed by 3-oxoacyl-[acyl-carrier-protein] synthase II: fabF.
10. 3-Oxooctanoyl-[acp] <=> (3R)-3-Hydroxyoctanoyl-[acyl-carrier protein]. (3R)-3-Hydroxyoctanoyl-[acyl-carrier protein] + NADP+ <=> 3-Oxooctanoyl-[acp] + NADPH + H+ (R04536, EC 1.1.1.100). Catalysed by 3-oxoacyl-[acyl-carrier protein] reductase: fabG, KIW23_07760.
11. (3R)-3-Hydroxyoctanoyl-[acyl-carrier protein] <=> trans-Oct-2-enoyl-[acp]. (3R)-3-Hydroxyoctanoyl-[acyl-carrier protein] <=> trans-Oct-2-enoyl-[acp] + H2O (R04537, EC 4.2.1.59). Catalysed by 3-hydroxyacyl-[acyl-carrier-protein] dehydratase: fabZ, KIW23_06050.
12. trans-Oct-2-enoyl-[acp] <=> Octanoyl-[acp]. Octanoyl-[acp] + NAD+ <=> trans-Oct-2-enoyl-[acp] + NADH + H+ (R04958, EC 1.3.1.9). Catalysed by enoyl-[acyl-carrier protein] reductase I: fabI. Alternatively: Octanoyl-[acp] + NADP+ <=> trans-Oct-2-enoyl-[acp] + NADPH + H+ (R04959, EC 1.3.1.10). Catalysed by enoyl-[acyl-carrier protein] reductase I: fabI.
13. Octanoyl-[acp] + Malonyl-[acyl-carrier protein] <=> 3-Oxodecanoyl-[acp]. Octanoyl-[acp] + Malonyl-[acyl-carrier protein] <=> 3-Oxodecanoyl-[acp] + CO2 + Acyl-carrier protein (R04960, EC 2.3.1.179). Catalysed by 3-oxoacyl-[acyl-carrier-protein] synthase II: fabF.
14. 3-Oxodecanoyl-[acp] <=> (3R)-3-Hydroxydecanoyl-[acyl-carrier protein]. (3R)-3-Hydroxydecanoyl-[acyl-carrier protein] + NADP+ <=> 3-Oxodecanoyl-[acp] + NADPH (R04534, EC 1.1.1.100). Catalysed by 3-oxoacyl-[acyl-carrier protein] reductase: fabG, KIW23_07760.
15. (3R)-3-Hydroxydecanoyl-[acyl-carrier protein] <=> trans-Dec-2-enoyl-[acp]. (3R)-3-Hydroxydecanoyl-[acyl-carrier protein] <=> trans-Dec-2-enoyl-[acp] + H2O (R04535, EC 4.2.1.59). Catalysed by 3-hydroxyacyl-[acyl-carrier-protein] dehydratase: fabZ, KIW23_06050.
16. trans-Dec-2-enoyl-[acp] <=> Decanoyl-[acp]. Decanoyl-[acp] + NAD+ <=> trans-Dec-2-enoyl-[acp] + NADH + H+ (R04961, EC 1.3.1.9). Catalysed by enoyl-[acyl-carrier protein] reductase I: fabI. Alternatively: Decanoyl-[acp] + NADP+ <=> trans-Dec-2-enoyl-[acp] + NADPH + H+ (R04962, EC 1.3.1.10). Catalysed by enoyl-[acyl-carrier protein] reductase I: fabI.
17. Decanoyl-[acp] + Malonyl-[acyl-carrier protein] <=> 3-Oxododecanoyl-[acp]. Decanoyl-[acp] + Malonyl-[acyl-carrier protein] <=> 3-Oxododecanoyl-[acp] + CO2 + Acyl-carrier protein (R04963, EC 2.3.1.179). Catalysed by 3-oxoacyl-[acyl-carrier-protein] synthase II: fabF.
18. 3-Oxododecanoyl-[acp] <=> (3R)-3-Hydroxydodecanoyl-[acyl-carrier protein]. (3R)-3-Hydroxydodecanoyl-[acyl-carrier protein] + NADP+ <=> 3-Oxododecanoyl-[acp] + NADPH + H+ (R04964, EC 1.1.1.100). Catalysed by 3-oxoacyl-[acyl-carrier protein] reductase: fabG, KIW23_07760.
19. (3R)-3-Hydroxydodecanoyl-[acyl-carrier protein] <=> trans-Dodec-2-enoyl-[acp]. (3R)-3-Hydroxydodecanoyl-[acyl-carrier protein] <=> trans-Dodec-2-enoyl-[acp] + H2O (R04965, EC 4.2.1.59). Catalysed by 3-hydroxyacyl-[acyl-carrier-protein] dehydratase: fabZ, KIW23_06050.
20. trans-Dodec-2-enoyl-[acp] <=> Dodecanoyl-[acyl-carrier protein]. Dodecanoyl-[acyl-carrier protein] + NAD+ <=> trans-Dodec-2-enoyl-[acp] + NADH + H+ (R04724, EC 1.3.1.9). Catalysed by enoyl-[acyl-carrier protein] reductase I: fabI. Alternatively: Dodecanoyl-[acyl-carrier protein] + NADP+ <=> trans-Dodec-2-enoyl-[acp] + NADPH + H+ (R04725, EC 1.3.1.10). Catalysed by enoyl-[acyl-carrier protein] reductase I: fabI.
21. Dodecanoyl-[acyl-carrier protein] + Malonyl-[acyl-carrier protein] <=> 3-Oxotetradecanoyl-[acp]. Dodecanoyl-[acyl-carrier protein] + Malonyl-[acyl-carrier protein] <=> 3-Oxotetradecanoyl-[acp] + CO2 + Acyl-carrier protein (R04726, EC 2.3.1.179). Catalysed by 3-oxoacyl-[acyl-carrier-protein] synthase II: fabF.
22. 3-Oxotetradecanoyl-[acp] <=> (3R)-3-Hydroxytetradecanoyl-[acyl-carrier protein]. (3R)-3-Hydroxytetradecanoyl-[acyl-carrier protein] + NADP+ <=> 3-Oxotetradecanoyl-[acp] + NADPH + H+ (R04566, EC 1.1.1.100). Catalysed by 3-oxoacyl-[acyl-carrier protein] reductase: fabG, KIW23_07760.
23. (3R)-3-Hydroxytetradecanoyl-[acyl-carrier protein] <=> trans-Tetradec-2-enoyl-[acp]. (3R)-3-Hydroxytetradecanoyl-[acyl-carrier protein] <=> trans-Tetradec-2-enoyl-[acp] + H2O (R04568, EC 4.2.1.59). Catalysed by 3-hydroxyacyl-[acyl-carrier-protein] dehydratase: fabZ, KIW23_06050.
24. trans-Tetradec-2-enoyl-[acp] <=> Tetradecanoyl-[acp]. Tetradecanoyl-[acp] + NAD+ <=> trans-Tetradec-2-enoyl-[acp] + NADH + H+ (R04966, EC 1.3.1.9). Catalysed by enoyl-[acyl-carrier protein] reductase I: fabI. Alternatively: Tetradecanoyl-[acp] + NADP+ <=> trans-Tetradec-2-enoyl-[acp] + NADPH + H+ (R04967, EC 1.3.1.10). Catalysed by enoyl-[acyl-carrier protein] reductase I: fabI.
25. Tetradecanoyl-[acp] + Malonyl-[acyl-carrier protein] <=> 3-Oxohexadecanoyl-[acp]. Tetradecanoyl-[acp] + Malonyl-[acyl-carrier protein] <=> 3-Oxohexadecanoyl-[acp] + CO2 + Acyl-carrier protein (R04968, EC 2.3.1.179). Catalysed by 3-oxoacyl-[acyl-carrier-protein] synthase II: fabF.
26. 3-Oxohexadecanoyl-[acp] <=> (3R)-3-Hydroxypalmitoyl-[acyl-carrier protein]. (3R)-3-Hydroxypalmitoyl-[acyl-carrier protein] + NADP+ <=> 3-Oxohexadecanoyl-[acp] + NADPH + H+ (R04543, EC 1.1.1.100). Catalysed by 3-oxoacyl-[acyl-carrier protein] reductase: fabG, KIW23_07760.
27. (3R)-3-Hydroxypalmitoyl-[acyl-carrier protein] <=> trans-Hexadec-2-enoyl-[acp]. (3R)-3-Hydroxypalmitoyl-[acyl-carrier protein] <=> trans-Hexadec-2-enoyl-[acp] + H2O (R04544, EC 4.2.1.59). Catalysed by 3-hydroxyacyl-[acyl-carrier-protein] dehydratase: fabZ, KIW23_06050.
28. trans-Hexadec-2-enoyl-[acp] <=> Hexadecanoyl-[acp]. Hexadecanoyl-[acp] + NAD+ <=> trans-Hexadec-2-enoyl-[acp] + NADH + H+ (R04969, EC 1.3.1.9). Catalysed by enoyl-[acyl-carrier protein] reductase I: fabI. Alternatively: Hexadecanoyl-[acp] + NADP+ <=> trans-Hexadec-2-enoyl-[acp] + NADPH + H+ (R04970, EC 1.3.1.10). Catalysed by enoyl-[acyl-carrier protein] reductase I: fabI.

Valine/isoleucine biosynthesis, pyruvate => valine / 2-oxobutanoate => isoleucine (module M00019, complete in this genome):
1. Pyruvate <=> (S)-2-Acetolactate. (S)-2-Acetolactate + CO2 <=> 2 Pyruvate (R00226, EC 2.2.1.6). Catalysed by acetolactate synthase I/II/III large subunit: alsS (KIW23_05935), ilvB (KIW23_10190).
2. (S)-2-Acetolactate <=> 3-Hydroxy-3-methyl-2-oxobutanoic acid (R05071, EC 1.1.1.86). Catalysed by ketol-acid reductoisomerase: ilvC (KIW23_10160).
3. 3-Hydroxy-3-methyl-2-oxobutanoic acid => (R)-2,3-Dihydroxy-3-methylbutanoate. (R)-2,3-Dihydroxy-3-methylbutanoate + NADP+ <=> 3-Hydroxy-3-methyl-2-oxobutanoic acid + NADPH + H+ (R04440, EC 1.1.1.86). Catalysed by ketol-acid reductoisomerase: ilvC.
  Alternative to steps 2-3: (S)-2-Acetolactate => (R)-2,3-Dihydroxy-3-methylbutanoate. (R)-2,3-Dihydroxy-3-methylbutanoate + NADP+ <=> (S)-2-Acetolactate + NADPH + H+ (R04439, EC 1.1.1.86). Catalysed by ketol-acid reductoisomerase: ilvC.
4. (R)-2,3-Dihydroxy-3-methylbutanoate <=> 3-Methyl-2-oxobutanoic acid. (R)-2,3-Dihydroxy-3-methylbutanoate <=> 3-Methyl-2-oxobutanoic acid + H2O (R04441, EC 4.2.1.9). Catalysed by dihydroxy-acid dehydratase: ilvD (KIW23_10195).
5. 3-Methyl-2-oxobutanoic acid <=> L-Valine. Reaction R01214.
6. New starting compound: 2-Oxobutanoate <=> (S)-2-Aceto-2-hydroxybutanoate. Pyruvate + 2-Oxobutanoate <=> (S)-2-Aceto-2-hydroxybutanoate + CO2 (R08648, EC 2.2.1.6). Catalysed by acetolactate synthase I/II/III large subunit: alsS, ilvB.
7. (S)-2-Aceto-2-hydroxybutanoate <=> (R)-3-Hydroxy-3-methyl-2-oxopentanoate (R05069, EC 1.1.1.86). Catalysed by ketol-acid reductoisomerase: ilvC.
8. (R)-3-Hydroxy-3-methyl-2-oxopentanoate => (R)-2,3-Dihydroxy-3-methylpentanoate. (R)-2,3-Dihydroxy-3-methylpentanoate + NADP+ <=> (R)-3-Hydroxy-3-methyl-2-oxopentanoate + NADPH + H+ (R05068, EC 1.1.1.86). Catalysed by ketol-acid reductoisomerase: ilvC.
9. (R)-2,3-Dihydroxy-3-methylpentanoate <=> (S)-3-Methyl-2-oxopentanoic acid. (R)-2,3-Dihydroxy-3-methylpentanoate <=> (S)-3-Methyl-2-oxopentanoic acid + H2O (R05070, EC 4.2.1.9). Catalysed by dihydroxy-acid dehydratase: ilvD.
10. (S)-3-Methyl-2-oxopentanoic acid <=> L-Isoleucine. Reaction R02199.

De novo purine biosynthesis, PRPP + glutamine => IMP (module M00048, complete in this genome):
1. 5-Phospho-alpha-D-ribose 1-diphosphate + L-Glutamine <=> 5-Phosphoribosylamine. Reaction R01072.
2. 5-Phosphoribosylamine <=> 5'-Phosphoribosylglycinamide. ATP + 5-Phosphoribosylamine + Glycine <=> ADP + Orthophosphate + 5'-Phosphoribosylglycinamide (R04144, EC 6.3.4.13). Catalysed by phosphoribosylamine---glycine ligase: purD (KIW23_04680).
3. 5'-Phosphoribosylglycinamide <=> 5'-Phosphoribosyl-N-formylglycinamide. 10-Formyltetrahydrofolate + 5'-Phosphoribosylglycinamide <=> Tetrahydrofolate + 5'-Phosphoribosyl-N-formylglycinamide (R04325, EC 2.1.2.2). Catalysed by phosphoribosylglycinamide formyltransferase 1: purN (KIW23_04670).
4. 5'-Phosphoribosyl-N-formylglycinamide <=> 2-(Formamido)-N1-(5'-phosphoribosyl)acetamidine. ATP + 5'-Phosphoribosyl-N-formylglycinamide + L-Glutamine + H2O <=> ADP + Orthophosphate + 2-(Formamido)-N1-(5'-phosphoribosyl)acetamidine + L-Glutamate (R04463, EC 6.3.5.3). Catalysed by phosphoribosylformylglycinamidine synthase subunit PurS: purS (KIW23_04645); phosphoribosylformylglycinamidine synthase subunit PurQ / glutaminase: purQ (KIW23_04650); phosphoribosylformylglycinamidine synthase subunit PurL: purL (KIW23_04655).
5. 2-(Formamido)-N1-(5'-phosphoribosyl)acetamidine <=> Aminoimidazole ribotide. ATP + 2-(Formamido)-N1-(5'-phosphoribosyl)acetamidine <=> ADP + Orthophosphate + Aminoimidazole ribotide (R04208, EC 6.3.3.1). Catalysed by phosphoribosylformylglycinamidine cyclo-ligase: purM (KIW23_04665).
6. Aminoimidazole ribotide <=> 5-Carboxyamino-1-(5-phospho-D-ribosyl)imidazole. ATP + Aminoimidazole ribotide + HCO3- <=> ADP + Orthophosphate + 5-Carboxyamino-1-(5-phospho-D-ribosyl)imidazole (R07404, EC 6.3.4.18). Catalysed by 5-(carboxyamino)imidazole ribonucleotide synthase: purK (KIW23_04625).
7. 5-Carboxyamino-1-(5-phospho-D-ribosyl)imidazole <=> 1-(5-Phospho-D-ribosyl)-5-amino-4-imidazolecarboxylate (R07405, EC 5.4.99.18). Catalysed by 5-(carboxyamino)imidazole ribonucleotide mutase: purE (KIW23_04620).
8. 1-(5-Phospho-D-ribosyl)-5-amino-4-imidazolecarboxylate <=> 1-(5'-Phosphoribosyl)-5-amino-4-(N-succinocarboxamide)-imidazole. Reaction R04591.
9. 1-(5'-Phosphoribosyl)-5-amino-4-(N-succinocarboxamide)-imidazole <=> 1-(5'-Phosphoribosyl)-5-amino-4-imidazolecarboxamide. 1-(5'-Phosphoribosyl)-5-amino-4-(N-succinocarboxamide)-imidazole <=> Fumarate + 1-(5'-Phosphoribosyl)-5-amino-4-imidazolecarboxamide (R04559, EC 4.3.2.2). Catalysed by adenylosuccinate lyase: purB (KIW23_06235).
10. 1-(5'-Phosphoribosyl)-5-amino-4-imidazolecarboxamide <=> 1-(5'-Phosphoribosyl)-5-formamido-4-imidazolecarboxamide. 10-Formyltetrahydrofolate + 1-(5'-Phosphoribosyl)-5-amino-4-imidazolecarboxamide <=> Tetrahydrofolate + 1-(5'-Phosphoribosyl)-5-formamido-4-imidazolecarboxamide (R04560, EC 2.1.2.3). Catalysed by phosphoribosylaminoimidazolecarboxamide formyltransferase / IMP cyclohydrolase: purH (KIW23_04675).
11. 1-(5'-Phosphoribosyl)-5-formamido-4-imidazolecarboxamide <=> IMP. IMP + H2O <=> 1-(5'-Phosphoribosyl)-5-formamido-4-imidazolecarboxamide (R01127, EC 3.5.4.10). Catalysed by phosphoribosylaminoimidazolecarboxamide formyltransferase / IMP cyclohydrolase: purH.

Glycolysis (Embden-Meyerhof pathway), glucose => pyruvate (module M00001, complete in this genome):
1. alpha-D-Glucose <=> alpha-D-Glucose 6-phosphate. ATP + alpha-D-Glucose <=> ADP + alpha-D-Glucose 6-phosphate (R01786, EC 2.7.1.2). Catalysed by glucokinase: KIW23_02030.
2. alpha-D-Glucose 6-phosphate <=> D-Fructose 6-phosphate. Reaction R13199.
3. D-Fructose 6-phosphate <=> D-Fructose 1,6-bisphosphate. ATP + D-Fructose 6-phosphate <=> ADP + D-Fructose 1,6-bisphosphate (R00756, EC 2.7.1.11). Catalysed by 6-phosphofructokinase 1: pfkA (KIW23_06120).
4. D-Fructose 1,6-bisphosphate <=> Glycerone phosphate + D-Glyceraldehyde 3-phosphate. Reaction R01068.
5. Glycerone phosphate <=> D-Glyceraldehyde 3-phosphate. D-Glyceraldehyde 3-phosphate <=> Glycerone phosphate (R01015, EC 5.3.1.1). Catalysed by triosephosphate isomerase (TIM): tpiA (KIW23_08405).
6. D-Glyceraldehyde 3-phosphate <=> 3-Phospho-D-glyceroyl phosphate. D-Glyceraldehyde 3-phosphate + Orthophosphate + NAD+ <=> 3-Phospho-D-glyceroyl phosphate + NADH + H+ (R01061, EC 1.2.1.12). Catalysed by glyceraldehyde 3-phosphate dehydrogenase (phosphorylating): gap (KIW23_09280).
7. 3-Phospho-D-glyceroyl phosphate <=> 3-Phospho-D-glycerate. Reaction R01512.
8. 3-Phospho-D-glycerate <=> 2-Phospho-D-glycerate. 2-Phospho-D-glycerate <=> 3-Phospho-D-glycerate (R01518, EC 5.4.2.11). Catalysed by 2,3-bisphosphoglycerate-dependent phosphoglycerate mutase: KIW23_09990.
9. 2-Phospho-D-glycerate <=> Phosphoenolpyruvate. 2-Phospho-D-glycerate <=> Phosphoenolpyruvate + H2O (R00658, EC 4.2.1.11). Catalysed by enolase 1/2/3: eno (KIW23_02130).
10. Phosphoenolpyruvate <=> Pyruvate. ATP + Pyruvate <=> ADP + Phosphoenolpyruvate (R00200, EC 2.7.1.40). Catalysed by pyruvate kinase: pyk (KIW23_06115).

Gluconeogenesis, oxaloacetate => fructose-6P (module M00003, complete in this genome):
1. Oxaloacetate <=> Phosphoenolpyruvate. ATP + Oxaloacetate <=> ADP + Phosphoenolpyruvate + CO2 (R00341, EC 4.1.1.49). Catalysed by phosphoenolpyruvate carboxykinase (ATP): KIW23_04755.
2. Phosphoenolpyruvate <=> 2-Phospho-D-glycerate. Reaction R00658 (eno), as in step 9 of module M00001.
3. 2-Phospho-D-glycerate <=> 3-Phospho-D-glycerate. Reaction R01518 (KIW23_09990), as in step 8 of module M00001.
4. 3-Phospho-D-glycerate <=> 3-Phospho-D-glyceroyl phosphate. Reaction R01512.
5. 3-Phospho-D-glyceroyl phosphate <=> D-Glyceraldehyde 3-phosphate. Reaction R01061 (gap), as in step 6 of module M00001.
6. D-Glyceraldehyde 3-phosphate <=> Glycerone phosphate. Reaction R01015 (tpiA), as in step 5 of module M00001.
7. Glycerone phosphate + D-Glyceraldehyde 3-phosphate <=> D-Fructose 1,6-bisphosphate. Reaction R01068.
8. D-Fructose 1,6-bisphosphate <=> D-Fructose 6-phosphate. D-Fructose 1,6-bisphosphate + H2O <=> D-Fructose 6-phosphate + Orthophosphate (R00762, EC 3.1.3.11). Catalysed by fructose-1,6-bisphosphatase III: KIW23_04540.

UDP-MurNAc biosynthesis, Fru-6P => UDP-MurNAc (module M00995, complete in this genome):
1. D-Fructose 6-phosphate <=> D-Glucosamine 6-phosphate. L-Glutamine + D-Fructose 6-phosphate <=> L-Glutamate + D-Glucosamine 6-phosphate (R00768, EC 2.6.1.16). Catalysed by glutamine---fructose-6-phosphate transaminase (isomerizing): glmS (KIW23_04275).
2. D-Glucosamine 6-phosphate <=> alpha-D-Glucosamine 1-phosphate. Reaction R02060.
3. alpha-D-Glucosamine 1-phosphate <=> N-Acetyl-alpha-D-glucosamine 1-phosphate. Acetyl-CoA + alpha-D-Glucosamine 1-phosphate <=> CoA + N-Acetyl-alpha-D-glucosamine 1-phosphate (R05332, EC 2.3.1.157). Catalysed by bifunctional UDP-N-acetylglucosamine pyrophosphorylase / glucosamine-1-phosphate N-acetyltransferase: glmU (KIW23_03690).
4. N-Acetyl-alpha-D-glucosamine 1-phosphate <=> UDP-N-acetyl-alpha-D-glucosamine. UTP + N-Acetyl-alpha-D-glucosamine 1-phosphate <=> Diphosphate + UDP-N-acetyl-alpha-D-glucosamine (R00416, EC 2.7.7.23). Catalysed by bifunctional UDP-N-acetylglucosamine pyrophosphorylase / glucosamine-1-phosphate N-acetyltransferase: glmU.
5. UDP-N-acetyl-alpha-D-glucosamine <=> UDP-N-acetyl-3-(1-carboxyvinyl)-D-glucosamine. Phosphoenolpyruvate + UDP-N-acetyl-alpha-D-glucosamine <=> UDP-N-acetyl-3-(1-carboxyvinyl)-D-glucosamine + Orthophosphate (R00660, EC 2.5.1.7). Catalysed by UDP-N-acetylglucosamine 1-carboxyvinyltransferase: KIW23_01455.
6. UDP-N-acetyl-3-(1-carboxyvinyl)-D-glucosamine <=> UDP-N-acetylmuramate. UDP-N-acetylmuramate + NAD+ <=> UDP-N-acetyl-3-(1-carboxyvinyl)-D-glucosamine + NADH + H+ (R03191, EC 1.3.1.98). Catalysed by UDP-N-acetylmuramate dehydrogenase: murB (KIW23_06210). Alternatively: UDP-N-acetylmuramate + NADP+ <=> UDP-N-acetyl-3-(1-carboxyvinyl)-D-glucosamine + NADPH + H+ (R03192, EC 1.3.1.98). Catalysed by UDP-N-acetylmuramate dehydrogenase: murB.

Tryptophan biosynthesis, chorismate => tryptophan (module M00023, complete in this genome):
1. Chorismate <=> Anthranilate. Chorismate + Ammonia <=> Anthranilate + Pyruvate + H2O (R00985, EC 4.1.3.27). Catalysed by anthranilate synthase component I: trpE (KIW23_03280). Alternatively: Chorismate + L-Glutamine <=> Anthranilate + Pyruvate + L-Glutamate (R00986, EC 4.1.3.27). Catalysed by anthranilate synthase component I: trpE.
2. Anthranilate <=> N-(5-Phospho-D-ribosyl)anthranilate. N-(5-Phospho-D-ribosyl)anthranilate + Diphosphate <=> Anthranilate + 5-Phospho-alpha-D-ribose 1-diphosphate (R01073, EC 2.4.2.18). Catalysed by anthranilate phosphoribosyltransferase: trpD (KIW23_03210), trpD (KIW23_03290).
3. N-(5-Phospho-D-ribosyl)anthranilate <=> 1-(2-Carboxyphenylamino)-1-deoxy-D-ribulose 5-phosphate. Reaction R03509.
4. 1-(2-Carboxyphenylamino)-1-deoxy-D-ribulose 5-phosphate <=> Indoleglycerol phosphate. 1-(2-Carboxyphenylamino)-1-deoxy-D-ribulose 5-phosphate <=> Indoleglycerol phosphate + CO2 + H2O (R03508, EC 4.1.1.48). Catalysed by indole-3-glycerol phosphate synthase: trpC (KIW23_03295).
5. Indoleglycerol phosphate <=> L-Tryptophan. L-Serine + Indoleglycerol phosphate <=> L-Tryptophan + D-Glyceraldehyde 3-phosphate + H2O (R02722, EC 4.2.1.20). Catalysed by tryptophan synthase alpha chain: trpA (KIW23_03310); tryptophan synthase beta chain: trpB (KIW23_03305).

Biotin biosynthesis, pimeloyl-ACP/CoA => biotin (module M00123, complete in this genome):
1. Pimeloyl-[acyl-carrier protein] <=> 8-Amino-7-oxononanoate. Pimeloyl-[acyl-carrier protein] + L-Alanine <=> 8-Amino-7-oxononanoate + Acyl-carrier protein + CO2 (R10124, EC 2.3.1.47). Catalysed by 8-amino-7-oxononanoate synthase: bioF (KIW23_04255).
2. New starting compound: Pimeloyl-CoA <=> 8-Amino-7-oxononanoate. Pimeloyl-CoA + L-Alanine <=> 8-Amino-7-oxononanoate + CoA + CO2 (R03210, EC 2.3.1.47). Catalysed by 8-amino-7-oxononanoate synthase: bioF.
3. 8-Amino-7-oxononanoate <=> 7,8-Diaminononanoate. S-Adenosyl-L-methionine + 8-Amino-7-oxononanoate <=> S-Adenosyl-4-methylthio-2-oxobutanoate + 7,8-Diaminononanoate (R03231, EC 2.6.1.62). Catalysed by adenosylmethionine---8-amino-7-oxononanoate aminotransferase: bioA (KIW23_04240).
4. 7,8-Diaminononanoate <=> Dethiobiotin. ATP + 7,8-Diaminononanoate + CO2 <=> ADP + Orthophosphate + Dethiobiotin (R03182, EC 6.3.3.3). Catalysed by dethiobiotin synthetase: bioD (KIW23_04235).
5. Dethiobiotin <=> Biotin. Dethiobiotin + Sulfur donor + 2 S-Adenosyl-L-methionine + 2 e- + 2 H+ <=> Biotin + 2 L-Methionine + 2 5'-Deoxyadenosine (R01078, EC 2.8.1.6). Catalysed by biotin synthase: bioB (KIW23_00685).

Ornithine biosynthesis, glutamate => ornithine (module M00028, complete in this genome):
1. L-Glutamate <=> N-Acetyl-L-glutamate. Acetyl-CoA + L-Glutamate <=> CoA + N-Acetyl-L-glutamate (R00259, EC 2.3.1.1). Catalysed by glutamate N-acetyltransferase / amino-acid N-acetyltransferase: argJ (KIW23_09935).
2. N-Acetyl-L-glutamate <=> N-Acetyl-L-glutamate 5-phosphate. ATP + N-Acetyl-L-glutamate <=> ADP + N-Acetyl-L-glutamate 5-phosphate (R02649, EC 2.7.2.8). Catalysed by acetylglutamate kinase: argB (KIW23_09930).
3. N-Acetyl-L-glutamate 5-phosphate <=> N-Acetyl-L-glutamate 5-semialdehyde. N-Acetyl-L-glutamate 5-semialdehyde + Orthophosphate + NADP+ <=> N-Acetyl-L-glutamate 5-phosphate + NADPH + H+ (R03443, EC 1.2.1.38). Catalysed by N-acetyl-gamma-glutamyl-phosphate reductase: argC (KIW23_09940).
4. N-Acetyl-L-glutamate 5-semialdehyde <=> N-Acetylornithine. Reaction R02283.
5. N-Acetylornithine <=> L-Ornithine. N-Acetylornithine + L-Glutamate <=> L-Ornithine + N-Acetyl-L-glutamate (R02282, EC 2.3.1.35). Catalysed by glutamate N-acetyltransferase / amino-acid N-acetyltransferase: argJ.

Coenzyme A biosynthesis, pantothenate => CoA (module M00120, complete in this genome):
1. Pantothenate <=> D-4'-Phosphopantothenate. ATP + Pantothenate <=> ADP + D-4'-Phosphopantothenate (R03018, EC 2.7.1.33). Catalysed by type I pantothenate kinase: coaA (KIW23_05160).
2. D-4'-Phosphopantothenate <=> (R)-4'-Phosphopantothenoyl-L-cysteine. Reaction R04230 or R04231.
3. (R)-4'-Phosphopantothenoyl-L-cysteine <=> Pantetheine 4'-phosphate. (R)-4'-Phosphopantothenoyl-L-cysteine <=> Pantetheine 4'-phosphate + CO2 (R03269, EC 4.1.1.36). Catalysed by phosphopantothenoylcysteine decarboxylase: coaC (KIW23_02525).
4. Pantetheine 4'-phosphate <=> Dephospho-CoA. ATP + Pantetheine 4'-phosphate <=> Diphosphate + Dephospho-CoA (R03035, EC 2.7.7.3). Catalysed by pantetheine-phosphate adenylyltransferase: coaD (KIW23_01875).
5. Dephospho-CoA <=> CoA. ATP + Dephospho-CoA <=> ADP + CoA (R00130, EC 2.7.1.24). Catalysed by dephospho-CoA kinase: coaE (KIW23_06545).

Ascorbate degradation, ascorbate => D-xylulose-5P (module M00550, complete in this genome):
1. Ascorbate <=> L-Ascorbate 6-phosphate. Protein N(pi)-phospho-L-histidine + Ascorbate <=> Protein histidine + L-Ascorbate 6-phosphate (R07671, EC 2.7.1.194). Catalysed by ascorbate PTS system EIIA or EIIAB component: KIW23_07110; ascorbate PTS system EIIB component: KIW23_07100; ascorbate PTS system EIIC component: KIW23_07105.
2. L-Ascorbate 6-phosphate <=> 3-Dehydro-L-gulonate 6-phosphate. L-Ascorbate 6-phosphate + H2O <=> 3-Dehydro-L-gulonate 6-phosphate (R07677, EC 3.1.1.-). Catalysed by L-ascorbate 6-phosphate lactonase: ulaG (KIW23_07115).
3. 3-Dehydro-L-gulonate 6-phosphate <=> L-Xylulose 5-phosphate. 3-Dehydro-L-gulonate 6-phosphate + H+ <=> L-Xylulose 5-phosphate + CO2 (R07125, EC 4.1.1.85). Catalysed by 3-dehydro-L-gulonate-6-phosphate decarboxylase: KIW23_07095.
4. L-Xylulose 5-phosphate <=> L-Ribulose 5-phosphate. Reaction R03244.
5. L-Ribulose 5-phosphate <=> D-Xylulose 5-phosphate (R05850, EC 5.1.3.4). Catalysed by L-ribulose-5-phosphate 4-epimerase: KIW23_07085.

Leucine biosynthesis, 2-oxoisovalerate => 2-oxoisocaproate (module M00432, complete in this genome):
1. 3-Methyl-2-oxobutanoic acid + Acetyl-CoA <=> alpha-Isopropylmalate. alpha-Isopropylmalate + CoA <=> Acetyl-CoA + 3-Methyl-2-oxobutanoic acid + H2O (R01213, EC 2.3.3.13). Catalysed by 2-isopropylmalate synthase: KIW23_02415.
2. alpha-Isopropylmalate => (2R,3S)-3-Isopropylmalate. alpha-Isopropylmalate <=> 2-Isopropylmaleate + H2O (R03968, EC 4.2.1.33). Catalysed by 3-isopropylmalate/(R)-2-methylmalate dehydratase large subunit: leuC (KIW23_02425); 3-isopropylmalate/(R)-2-methylmalate dehydratase small subunit: leuD (KIW23_02430). Then: (2R,3S)-3-Isopropylmalate <=> 2-Isopropylmaleate + H2O (R04001, EC 4.2.1.33). Catalysed by 3-isopropylmalate/(R)-2-methylmalate dehydratase large subunit: leuC; 3-isopropylmalate/(R)-2-methylmalate dehydratase small subunit: leuD.
3. (2R,3S)-3-Isopropylmalate <=> 4-Methyl-2-oxopentanoate. (2R,3S)-3-Isopropylmalate + NAD+ <=> (2S)-2-Isopropyl-3-oxosuccinate + NADH + H+ (R04426, EC 1.1.1.85). Catalysed by 3-isopropylmalate dehydrogenase: leuB (KIW23_02420). Then: 4-Methyl-2-oxopentanoate + CO2 <=> (2S)-2-Isopropyl-3-oxosuccinate (R01652). Non-enzymatic.

Fatty acid biosynthesis, initiation (module M00082, complete in this genome):
1. Acetyl-CoA <=> Malonyl-CoA. ATP + Acetyl-CoA + HCO3- <=> ADP + Orthophosphate + Malonyl-CoA (R00742, EC 6.4.1.2). Catalysed by acetyl-CoA carboxylase, biotin carboxylase subunit: KIW23_06005; acetyl-CoA carboxylase carboxyl transferase subunit alpha: KIW23_05995; acetyl-CoA carboxylase carboxyl transferase subunit beta: accD (KIW23_06000); acetyl-CoA carboxylase biotin carboxyl carrier protein: KIW23_06015.
2. Malonyl-CoA <=> Malonyl-[acyl-carrier protein]. Malonyl-CoA + Acyl-carrier protein <=> CoA + Malonyl-[acyl-carrier protein] (R01626, EC 2.3.1.39). Catalysed by [acyl-carrier-protein] S-malonyltransferase: fabD (KIW23_06030).
3. From the substrate of step 1: Acetyl-CoA <=> Acetyl-[acyl-carrier protein]. Reaction R01624.
4. Acetyl-[acyl-carrier protein] + Malonyl-[acyl-carrier protein] <=> Acetoacetyl-[acp]. Reaction R04355 (fabF), as in step 1 of module M00083.
  Alternative to steps 3-4: Acetyl-CoA + Malonyl-[acyl-carrier protein] <=> Acetoacetyl-[acp]. Acetyl-CoA + Malonyl-[acyl-carrier protein] <=> Acetoacetyl-[acp] + CoA + CO2 (R10707, EC 2.3.1.180). Catalysed by 3-oxoacyl-[acyl-carrier-protein] synthase III: KIW23_06040.

Pyruvate oxidation, pyruvate => acetyl-CoA (module M00307, complete in this genome):
1. Pyruvate + Thiamin diphosphate => 2-(alpha-Hydroxyethyl)thiamine diphosphate. Pyruvate + Thiamin diphosphate <=> 2-(alpha-Hydroxyethyl)thiamine diphosphate + CO2 (R00014, EC 1.2.4.1, 2.2.1.6). Catalysed by pyruvate dehydrogenase E1 component subunit alpha: KIW23_09480; pyruvate dehydrogenase E1 component subunit beta: KIW23_09475; acetolactate synthase I/II/III large subunit: alsS, ilvB.
2. 2-(alpha-Hydroxyethyl)thiamine diphosphate + Enzyme N6-(lipoyl)lysine <=> [Dihydrolipoyllysine-residue acetyltransferase] S-acetyldihydrolipoyllysine + Thiamin diphosphate (R03270, EC 1.2.4.1). Catalysed by pyruvate dehydrogenase E1 component subunit alpha: KIW23_09480; pyruvate dehydrogenase E1 component subunit beta: KIW23_09475.
3. [Dihydrolipoyllysine-residue acetyltransferase] S-acetyldihydrolipoyllysine => Acetyl-CoA + Enzyme N6-(dihydrolipoyl)lysine. Acetyl-CoA + Enzyme N6-(dihydrolipoyl)lysine <=> CoA + [Dihydrolipoyllysine-residue acetyltransferase] S-acetyldihydrolipoyllysine (R02569, EC 2.3.1.12). Catalysed by pyruvate dehydrogenase E2 component (dihydrolipoyllysine-residue acetyltransferase): KIW23_09470.
  Alternative to steps 1-3: Pyruvate <=> Acetyl-CoA. Pyruvate + CoA + NAD+ <=> Acetyl-CoA + CO2 + NADH + H+ (R00209, EC 1.2.1.104). Catalysed by pyruvate dehydrogenase E1 component subunit alpha: KIW23_09480; pyruvate dehydrogenase E1 component subunit beta: KIW23_09475; dihydrolipoyl dehydrogenase: lpdA (KIW23_09465); pyruvate dehydrogenase E2 component (dihydrolipoyllysine-residue acetyltransferase): KIW23_09470. Alternatively: 2 Reduced ferredoxin + Acetyl-CoA + CO2 + 2 H+ <=> 2 Oxidized ferredoxin + Pyruvate + CoA (R01196, EC 1.2.7.1). Catalysed by pyruvate-ferredoxin/flavodoxin oxidoreductase: nifJ (KIW23_06610). Alternatively: Pyruvate + CoA + Oxidized flavodoxin <=> Acetyl-CoA + CO2 + Reduced flavodoxin (R10866, EC 1.2.8.1). Catalysed by pyruvate-ferredoxin/flavodoxin oxidoreductase: nifJ.
4. Enzyme N6-(dihydrolipoyl)lysine <=> Enzyme N6-(lipoyl)lysine. Enzyme N6-(dihydrolipoyl)lysine + NAD+ <=> Enzyme N6-(lipoyl)lysine + NADH + H+ (R07618, EC 1.8.1.4). Catalysed by dihydrolipoyl dehydrogenase: lpdA.

dTDP-L-Rha biosynthesis, Glc-1P => dTDP-L-Rha (module M00793, complete in this genome):
1. D-Glucose 1-phosphate <=> dTDP-glucose. dTTP + D-Glucose 1-phosphate <=> Diphosphate + dTDP-glucose (R02328, EC 2.7.7.24). Catalysed by glucose-1-phosphate thymidylyltransferase: rfbA (KIW23_01540).
2. dTDP-glucose <=> dTDP-4-oxo-6-deoxy-D-glucose. dTDP-glucose <=> dTDP-4-oxo-6-deoxy-D-glucose + H2O (R06513, EC 4.2.1.46). Catalysed by dTDP-glucose 4,6-dehydratase: rfbB (KIW23_01550).
3. dTDP-4-oxo-6-deoxy-D-glucose <=> dTDP-4-dehydro-beta-L-rhamnose (R06514, EC 5.1.3.13). Catalysed by dTDP-4-dehydrorhamnose 3,5-epimerase: KIW23_01545.
4. dTDP-4-dehydro-beta-L-rhamnose <=> dTDP-L-rhamnose. dTDP-L-rhamnose + NADP+ <=> dTDP-4-dehydro-beta-L-rhamnose + NADPH + H+ (R02777, EC 1.1.1.133). Catalysed by dTDP-4-dehydrorhamnose reductase: rfbD (KIW23_01560).

Glycogen biosynthesis, glucose-1P => glycogen/starch (module M00854, complete in this genome):
1. D-Glucose 1-phosphate <=> UDP-glucose. UTP + D-Glucose 1-phosphate <=> Diphosphate + UDP-glucose (R00289, EC 2.7.7.9). Catalysed by UTP--glucose-1-phosphate uridylyltransferase: galU (KIW23_08675).
2. UDP-glucose <=> Amylose. Reaction R00292.
3. From the substrate of step 1: D-Glucose 1-phosphate <=> ADP-glucose. Reaction R00948.
4. ADP-glucose <=> Amylose. ADP-glucose + Amylose <=> ADP + Amylose (R02421, EC 2.4.1.21). Catalysed by starch synthase: glgA (KIW23_01210).
5. Amylose <=> Starch (R02110, EC 2.4.1.18). Catalysed by 1,4-alpha-glucan branching enzyme: glgB (KIW23_01225).

Proline biosynthesis, glutamate => proline (module M00015, complete in this genome):
1. L-Glutamate <=> L-Glutamyl 5-phosphate. ATP + L-Glutamate <=> ADP + L-Glutamyl 5-phosphate (R00239, EC 2.7.2.11). Catalysed by glutamate 5-kinase: proB (KIW23_02990).
